SRR9206155.asm1 (Gibbons-Lab/2021_microbiome_course_data): Reactions with no subsystem
Organism: an organism or community that the file does not name
45 reactions and 34 genes.

- Nicotinamide adenine dinucleotide - reduced + Phenylacetaldehyde <=> Nicotinamide adenine dinucleotide + Phenylethyl alcohol in the cytosol. Aryl alcohol dehydrogenase, encoded by k141_68_116.
- 3'-Phosphoadenylylselenate + Reduced thioredoxin => 2 H+ + Adenosine 3',5'-bisphosphate + Selenite + Oxidized thioredoxin in the cytosol. Phosphoadenylyl selenate reductase  thioredoxin, encoded by k141_108_45 or k141_34_91.
- 5-amino-1-(5-phospho-D-ribosyl)imidazole + S-Adenosyl-L-methionine => 4-Amino-2-methyl-5-phosphomethylpyrimidine + Carbon monoxide + 5'-Deoxyadenosine + Formate + H+ + L-Methionine in the cytosol. Phosphomethylpyrimidine synthase, encoded by k141_111_160.
- 4-Amino-2-methyl-5-phosphomethylpyrimidine + ATP => 2-Methyl-4-amino-5-hydroxymethylpyrimidine diphosphate + ADP + H+ in the cytosol. 4-amino-5-hydroxymethyl-2-methylpyrimidine 5-phosphotransferase (ATP), no gene assigned.
- 0.000223 10-Formyltetrahydrofolate + 0.513689 L-Alanine + 0.000223 S-Adenosyl-L-methionine + 0.295792 L-Arginine + 0.241055 L-Asparagine + 0.241055 L-Aspartate + 54.1248 ATP + 0.005205 Calcium + 0.005205 Chloride + 0.000576 Coenzyme A + 0.0001 Co2+ + 0.133508 CTP + 0.000709 Copper + 0.09158 L-Cysteine + 0.026166 DATP + 0.027017 DCTP + 0.027017 DGTP + 0.026166 DTTP + 0.000223 Flavin adenine dinucleotide oxidized + 0.006715 Fe2+ + 0.007808 Iron (Fe3+) + 0.26316 L-Glutamine + 0.26316 L-Glutamate + 0.612638 Glycine + 0.215096 GTP + 48.6015 H2O + 0.094738 L-Histidine + 0.290529 L-Isoleucine + 0.195193 Potassium + 0.450531 L-Leucine + 0.343161 L-Lysine + 0.153686 L-Methionine + 0.008675 Magnesium + 0.000223 5,10-Methylenetetrahydrofolate + 0.000691 Manganese + 0.0001 Menaquinol 8 + 0.001831 Nicotinamide adenine dinucleotide + 0.000447 Nicotinamide adenine dinucleotide phosphate + 0.185265 L-Phenylalanine + 0.221055 L-Proline + 0.000223 Pyridoxal 5'-phosphate + 0.000223 Riboflavin C17H20N4O6 + 0.215792 L-Serine + 0.004338 Sulfate + 0.000223 5,6,7,8-Tetrahydrofolate + 0.000223 Thiamine diphosphate + 0.253687 L-Threonine + 0.056843 L-Tryptophan + 0.137896 L-Tyrosine + 0.1 Undecaprenyl-diphospho-N-acetylmuramoyl-(N-acetylglucosamine)-L-ala-D-glu-meso-2,6-diaminopimeloyl-D-ala-D-ala + 0.144104 UTP + 0.423162 L-Valine + 0.000341 Zinc => 53.95 ADP + 53.95 H+ + 53.9457 Phosphate + 0.773903 Diphosphate in the cytosol. Biomass reaction, no gene assigned.
- Chorismate + Ammonia => Anthranilate + H2O + Pyruvate in the cytosol. Anthranilate synthase (NH3), encoded by k141_20_46 and k141_20_47.
- 2 H+ + Pyruvate + Thiamine diphosphate => 2-(alpha-Hydroxyethyl)thiamine diphosphate + CO2 in the cytosol. Pyruvate acetaldehydetransferase (decarboxylating), encoded by k141_126_243 and k141_73_18.
- 2-(alpha-Hydroxyethyl)thiamine diphosphate + 2-Oxobutanoate => (S)-2-Aceto-2-hydroxybutanoate + H+ + Thiamine diphosphate in the cytosol. 2-aceto-2-hydroxybutanoate synthase, encoded by k141_126_243 and k141_73_18.
- 2-(alpha-Hydroxyethyl)thiamine diphosphate <=> Acetaldehyde + Thiamine diphosphate in the cytosol. PDC, no gene assigned.
- 2-(alpha-Hydroxyethyl)thiamine diphosphate + Pyruvate => (S)-2-Acetolactate + H+ + Thiamine diphosphate in the cytosol. Acetolactate synthase, encoded by k141_126_243 and k141_73_18.
- 2 H+ + Nicotinamide adenine dinucleotide - reduced + Ammonia + Pyruvate => L-Alanine + H2O + Nicotinamide adenine dinucleotide in the cytosol. L-alanine dehydrogenase, encoded by k141_101_43.
- L-Aspartate + H2O + O2 => Hydrogen peroxide + H+ + Ammonia + Oxaloacetate in the cytosol. L-aspartate oxidase (deaminating; oxaloacetate), encoded by k141_72_70.
- 2 Hydrogen peroxide => 2 H2O + O2 in the periplasm. Catalase  periplasm, encoded by k141_126_11.
- ATP + Ammonia + UTP => ADP + CTP + H+ + Phosphate in the cytosol. CTP synthase (NH3), encoded by k141_74_65.
- N2-Formyl-N1-(5-phospho-D-ribosyl)glycinamide + 2 H+ + 5,6,7,8-Tetrahydrofolate => N1-(5-Phospho-D-ribosyl)glycinamide + H2O + 5,10-Methenyltetrahydrofolate in the cytosol. FGFT, encoded by k141_111_103 or k141_131_58.
- Flavodoxin (oxidized) - obsolete + H+ + Nicotinamide adenine dinucleotide phosphate - reduced => Flavodoxin (reduced) - obsolete + Nicotinamide adenine dinucleotide phosphate in the cytosol. Flavodoxin reductase (NADPH) (EC 1.19.1.1), encoded by k141_20_31 or k141_30_31.
- D-Galactose <=> Alpha D galactose in the cytosol. Aldose 1 epimerase, encoded by k141_75_14.
- Alpha D galactose + ATP => ADP + Alpha-D-Galactose 1-phosphate + H+ in the cytosol. Galactokinase, encoded by k141_75_12.
- ATP + L-Glutamate + Ammonia => ADP + L-Glutamine + Phosphate in the cytosol. Glutamine synthetase, encoded by k141_44_446 or k141_74_7.
- ATP + L-Glutamate + TRNA (Glu) => AMP + L-Glutamyl-tRNA(Glu) + Diphosphate in the cytosol. Glutamyl tRNA synthetase, encoded by k141_61_15.
- L-Histidinol + Nicotinamide adenine dinucleotide => 2 H+ + L-Histidinal + Nicotinamide adenine dinucleotide - reduced in the cytosol. Histidinol dehydrogenase, encoded by k141_108_63.
- H2O + L-Histidinal + Nicotinamide adenine dinucleotide => H+ + L-Histidine + Nicotinamide adenine dinucleotide - reduced in the cytosol. Histidinal dehydrogenase, encoded by k141_108_63.
- H2O + 4 Porphobilinogen => 4 H+ + Hydroxymethylbilane + 4 Ammonia in the cytosol. Hydroxymethylbilane synthase, no gene assigned.
- 2-C-methyl-D-erythritol 2,4-cyclodiphosphate + 2 Reduced ferredoxin + H+ => 2 Oxidized ferredoxin + 1-hydroxy-2-methyl-2-(E)-butenyl 4-diphosphate + H2O in the cytosol. 2C-methyl-D-erythritol 2,4 cyclodiphosphate dehydratase (FRDX), encoded by k141_29_2.
- Hydrogen peroxide + H+ + Nicotinamide adenine dinucleotide - reduced => 2 H2O + Nicotinamide adenine dinucleotide in the cytosol. NADH peroxidase (EC 1.11.1.1), encoded by k141_123_7 or (k141_94_52 and k141_94_53).
- H+ + Nicotinamide adenine dinucleotide - reduced + O2 => Hydrogen peroxide + Nicotinamide adenine dinucleotide in the cytosol. NADH oxidase (EC 1.6.3.1, 1.6.3.3), encoded by k141_123_7.
- H+ + O-Succinylbenzoyl-CoA => 1,4-Dihydroxy-2-naphthoyl-CoA + H2O in the cytosol. Naphthoate synthase a, encoded by k141_114_22.
- 1,4-Dihydroxy-2-naphthoyl-CoA + H2O => Coenzyme A + 1,4-Dihydroxy-2-naphthoate + H+ in the cytosol. Naphthoate synthase b, no gene assigned.
- Nicotinamide adenine dinucleotide + O-Phospho-4-hydroxy-L-threonine => 2-Amino-3-oxo-4-phosphonooxybutyrate + H+ + Nicotinamide adenine dinucleotide - reduced in the cytosol. Pyrodoxine-5-phosphate synthase a, encoded by k141_62_78.
- 2-Amino-3-oxo-4-phosphonooxybutyrate + H+ => 3-Amino-2-oxopropyl phosphate + CO2 in the cytosol. Pyrodoxine-5-phosphate synthase b, no gene assigned.
- 3-Amino-2-oxopropyl phosphate + 1-deoxy-D-xylulose 5-phosphate <=> 2 H2O + H+ + Pyridoxine 5'-phosphate + Phosphate in the cytosol. Pyrodoxine-5-phosphate synthase c, encoded by k141_57_38.
- Farnesyl diphosphate + 4 Isopentenyl diphosphate => All-trans-Heptaprenyl diphosphate + 4 Diphosphate in the cytosol. Prenyl transferase, encoded by k141_31_6.
- C'-(3-Indolyl)-glycerol 3-phosphate => Glyceraldehyde 3-phosphate + Indole in the cytosol. Tryptophan synthase, encoded by k141_20_42 and k141_20_48.
- Indole + L-Serine <=> H2O + L-Tryptophan in the cytosol. Tryptophan synthase, encoded by k141_20_42 and k141_20_48.
- Indolepyruvate + L-Phenylalanine <=> Phenylpyruvate + L-Tryptophan in the cytosol. Aromatic amino acid aminotransferase phenylalanine, encoded by k141_51_11.
- 4-Methyl-2-oxopentanoate + L-Phenylalanine <=> L-Leucine + Phenylpyruvate in the cytosol. Aromatic amino acid aminotransferase phenylalanine, encoded by k141_51_11.
- 4-Methyl-2-oxopentanoate + L-Tryptophan <=> Indolepyruvate + L-Leucine in the cytosol. Aromatic amino acid aminotransferase tryptophan, encoded by k141_51_11.
- (S)-3-Methyl-2-oxopentanoate + L-Tryptophan <=> L-Isoleucine + Indolepyruvate in the cytosol. Aromatic amino acid aminotransferase tryptophan, encoded by k141_51_11.
- (S)-3-Methyl-2-oxopentanoate + L-Phenylalanine <=> L-Isoleucine + Phenylpyruvate in the cytosol. Aromatic amino acid aminotransferase phenylalanine, encoded by k141_51_11.
- (S)-3-Methyl-2-oxopentanoate + L-Tyrosine <=> 3-(4-Hydroxyphenyl)pyruvate + L-Isoleucine in the cytosol. Aromatic amino acid aminotransferase tyrosine, encoded by k141_51_11.
- 4-Methyl-2-oxopentanoate + L-Tyrosine <=> 3-(4-Hydroxyphenyl)pyruvate + L-Leucine in the cytosol. Aromatic amino acid aminotransferase tyrosine, encoded by k141_51_11.
- Phenylpyruvate + L-Tyrosine <=> 3-(4-Hydroxyphenyl)pyruvate + L-Phenylalanine in the cytosol. Aromatic amino acid aminotransferase tyrosine, encoded by k141_51_11.
- Indolepyruvate + L-Tyrosine <=> 3-(4-Hydroxyphenyl)pyruvate + L-Tryptophan in the cytosol. Aromatic amino acid aminotransferase tyrosine, encoded by k141_51_11.
- Glyoxylate + 2 H+ + Nicotinamide adenine dinucleotide - reduced + Ammonia => Glycine + H2O + Nicotinamide adenine dinucleotide in the cytosol. Glycine oxidoreductase (NADH), encoded by k141_101_43.
- Glycine + H2O + O2 => Glyoxylate + Hydrogen peroxide + H+ + Ammonia in the cytosol. Glycine oxidase, encoded by k141_111_159.